One subsystem of Gut microbiome atlas model msp_0963c, a genome-scale metabolic model of Campylobacter hominis (metagenomic species pangenome msp_0963c): 14 reactions.
The model file names no subsystems; reactions are grouped by the subsystem or pathway that their identifiers have in BiGG, VMH, KEGG or MetaCyc, so a group may be only a fragment of its pathway.

- ATP + L-Aspartate + H+ <-> ADP + 4-Phospho-L-aspartate in the cytosol. ATP:L-aspartate 4-phosphotransferase (EC 2.7.2.4), no gene assigned.
- NADP + Phosphate + L-Aspartate4-semialdehyde <-> NADPH + 4-Phospho-L-aspartate in the cytosol. L-Aspartate-4-semialdehyde:NADP+ oxidoreductase (phosphorylating) (EC 1.2.1.11), no gene assigned.
- H2O + phosphoserine -> Phosphate + L-Serine + H+ in the cytosol. L-O-Phosphoserine phosphohydrolase (EC 3.1.3.3), no gene assigned.
- L-Serine -> NH3 + Pyruvate in the cytosol. L-serine ammonia-lyase (EC 4.2.1.13, 4.3.1.15, 4.3.1.17, 4.3.1.19), no gene assigned.
- H2O + Glycine + 5-10-Methylenetetrahydrofolate <-> L-Serine + Tetrahydrofolate in the cytosol. 5,10-Methylenetetrahydrofolate:glycine hydroxymethyltransferase (EC 2.1.2.1), no gene assigned.
- L-Serine + Indoleglycerol phosphate -> H2O + L-Tryptophan + Glyceraldehyde3-phosphate in the cytosol. L-Serine hydro-lyase (adding indoleglycerol-phosphate) (EC 4.2.1.20), no gene assigned.
- L-Serine + CDP-diacylglycerol -> CMP + H+ + ps_BS in the cytosol. CDPdiacylglycerol:L-serine 3-O-phosphatidyltransferase (EC 2.7.8.8), no gene assigned.
- Tetrahydrofolate + S-Aminomethyldihydrolipoylprotein <-> NH3 + 5-10-Methylenetetrahydrofolate + Dihydrolipolprotein in the cytosol. S-aminomethyldihydrolipoylprotein:(6S)-tetrahydrofolate (EC 2.1.2.10), no gene assigned.
- ATP + L-Homoserine -> ADP + O-Phospho-L-homoserine in the cytosol. ATP:L-homoserine O-phosphotransferase (EC 2.7.1.39), no gene assigned.
- H2O + O-Phospho-L-homoserine -> Phosphate + H+ + L-Threonine in the cytosol. O-Phospho-L-homoserine phospho-lyase (adding water) (EC 4.2.3.1, 4.2.99.2), no gene assigned.
- L-Threonine -> NH3 + 2-Oxobutyrate in the cytosol. L-threonine ammonia-lyase (EC 4.3.1.19), no gene assigned.
- 2-Oxoglutarate + phosphoserine <-> L-Glutamate + 3-Phosphonooxypyruvate in the cytosol. 3-Phosphoserine:2-oxoglutarate aminotransferase (EC 2.6.1.52), no gene assigned.
- NADH + H+ + 3-Phosphonooxypyruvate -> NAD + 3-Phosphoglycerate in the cytosol. 3-Phospho-D-glycerate:NAD+ 2-oxidoreductase (EC 1.1.1.95), no gene assigned.
- H+ + L-2,4-Diaminobutyrate -> CO2 + 1,3-Propanediamine in the cytosol. L-2,4-diaminobutanoate carboxy-lyase (EC 4.1.1.86), no gene assigned.

Subsystem: Glycine, serine and threonine metabolism